BT (cumbof/muODE): oleate beta-oxidation
Organism: an organism or community that the file does not name
33 reactions and 3 genes.

1. Butanoate:CoA ligase (AMP-forming) (rxn00873_c0), EC 6.2.1.2, 6.2.1.3
   ATP + CoA + Butyrate → H+ + AMP + PPi + Butyryl-CoA  (cytosol)
   Genes: CP092641_1_1436 or CP092641_1_1648 or CP092641_1_642
   KEGG R01176; MetaNetX MNXR106852

2. Palmitate:CoA ligase (AMP-forming) (rxn00947_c0), EC 6.2.1.2, 6.2.1.3
   ATP + CoA + Palmitate → H+ + AMP + PPi + Palmitoyl-CoA  (cytosol)
   Genes: CP092641_1_1436 or CP092641_1_1648 or CP092641_1_642
   KEGG R01280; MetaNetX MNXR99153

3. FACOAL140(ISO) (rxn05247_c0), EC 6.2.1.2, 6.2.1.3
   ATP + CoA + fa1 → AMP + PPi + fa1coa  (cytosol)
   Genes: CP092641_1_1436 or CP092641_1_1648 or CP092641_1_642

4. FACOAL150(anteiso) (rxn05248_c0), EC 6.2.1.2, 6.2.1.3
   ATP + CoA + fa4 → AMP + PPi + fa4coa  (cytosol)
   Genes: CP092641_1_1436 or CP092641_1_1648 or CP092641_1_642

5. FACOAL150(ISO) (rxn05249_c0), EC 6.2.1.2, 6.2.1.3
   ATP + CoA + fa3 → AMP + PPi + fa3coa  (cytosol)
   Genes: CP092641_1_1436 or CP092641_1_1648 or CP092641_1_642

6. FACOAL160(ISO) (rxn05250_c0), EC 6.2.1.2, 6.2.1.3
   ATP + CoA + fa6 → AMP + PPi + fa6coa  (cytosol)
   Genes: CP092641_1_1436 or CP092641_1_1648 or CP092641_1_642

7. FACOAL170(anteiso) (rxn05251_c0), EC 6.2.1.2, 6.2.1.3
   ATP + CoA + fa12 → AMP + PPi + fa12coa  (cytosol)
   Genes: CP092641_1_1436 or CP092641_1_1648 or CP092641_1_642

8. FACOAL170(ISO) (rxn05252_c0), EC 6.2.1.2, 6.2.1.3
   ATP + CoA + fa11 → AMP + PPi + fa11coa  (cytosol)
   Genes: CP092641_1_1436 or CP092641_1_1648 or CP092641_1_642

9. acyl-coenzyme A ligase (rxn05736_c0), EC 6.2.1.2, 6.2.1.3
   ATP + CoA + Myristic acid → H+ + AMP + PPi + Myristoyl-CoA  (cytosol)
   Genes: CP092641_1_1436 or CP092641_1_1648 or CP092641_1_642

10. fatty-acid-CoA ligase (decanoate transport via vectoral Co-A coupling) (rxn08448_c0), EC 6.2.1.2, 6.2.1.3
   ATP [cytosol] + CoA [cytosol] + H+ [extracellular space] + Decanoate [extracellular space] → 2 H+ [cytosol] + AMP [cytosol] + PPi [cytosol] + Decanoyl-CoA [cytosol]
   Genes: CP092641_1_1436 or CP092641_1_1648 or CP092641_1_642

11. fatty-acid-CoA ligase (dodecanoate transport via vectoral Co-A coupling) (rxn08449_c0), EC 6.2.1.2, 6.2.1.3
   ATP [cytosol] + CoA [cytosol] + H+ [extracellular space] + ddca [extracellular space] → 2 H+ [cytosol] + AMP [cytosol] + PPi [cytosol] + Lauroyl-CoA [cytosol]
   Genes: CP092641_1_1436 or CP092641_1_1648 or CP092641_1_642

12. fatty-acid-CoA ligase (tetradecanoate transport via vectoral Co-A coupling) (rxn08450_c0), EC 6.2.1.2, 6.2.1.3
   ATP [cytosol] + CoA [cytosol] + H+ [extracellular space] + Myristic acid [extracellular space] → 2 H+ [cytosol] + AMP [cytosol] + PPi [cytosol] + Myristoyl-CoA [cytosol]
   Genes: CP092641_1_1436 or CP092641_1_1648 or CP092641_1_642

13. fatty-acid-CoA ligase (tetradecenoate transport via vectoral Co-A coupling) (rxn08451_c0), EC 6.2.1.2, 6.2.1.3
   ATP [cytosol] + CoA [cytosol] + H+ [extracellular space] + tetradecenoate [extracellular space] → H+ [cytosol] + AMP [cytosol] + PPi [cytosol] + Tetradecenoyl-CoA [cytosol]
   Genes: CP092641_1_1436 or CP092641_1_1648 or CP092641_1_642

14. fatty-acid-CoA ligase (hexadecanoate transport via vectoral Co-A coupling) (rxn08452_c0), EC 6.2.1.2, 6.2.1.3
   ATP [cytosol] + CoA [cytosol] + H+ [extracellular space] + Palmitate [extracellular space] → 2 H+ [cytosol] + AMP [cytosol] + PPi [cytosol] + Palmitoyl-CoA [cytosol]
   Genes: CP092641_1_1436 or CP092641_1_1648 or CP092641_1_642

15. fatty-acid-CoA ligase (hexadecenoate transport via vectoral Co-A coupling) (rxn08453_c0), EC 6.2.1.2, 6.2.1.3
   ATP [cytosol] + CoA [cytosol] + H+ [extracellular space] + hexadecenoate [extracellular space] → H+ [cytosol] + AMP [cytosol] + PPi [cytosol] + Hexadecenoyl-CoA [cytosol]
   Genes: CP092641_1_1436 or CP092641_1_1648 or CP092641_1_642

16. fatty-acid-CoA ligase (octadecanoate transport via vectoral Co-A coupling) (rxn08454_c0), EC 6.2.1.2, 6.2.1.3
   ATP [cytosol] + CoA [cytosol] + H+ [extracellular space] + ocdca [extracellular space] → 2 H+ [cytosol] + AMP [cytosol] + PPi [cytosol] + strcoa [cytosol]
   Genes: CP092641_1_1436 or CP092641_1_1648 or CP092641_1_642

17. fatty-acid-CoA ligase (octadecenoate transport via vectoral Co-A coupling) (rxn08455_c0), EC 6.2.1.2, 6.2.1.3
   ATP [cytosol] + CoA [cytosol] + H+ [extracellular space] + octadecenoate [extracellular space] → H+ [cytosol] + AMP [cytosol] + PPi [cytosol] + Octadecenoyl-CoA [cytosol]
   Genes: CP092641_1_1436 or CP092641_1_1648 or CP092641_1_642

18. fatty-acid-CoA ligase (hexanoate transport via vectoral Co-A coupling) (rxn08456_c0), EC 6.2.1.2, 6.2.1.3
   ATP [cytosol] + CoA [cytosol] + H+ [extracellular space] + Hexanoate [extracellular space] → 2 H+ [cytosol] + AMP [cytosol] + PPi [cytosol] + Hexanoyl-CoA [cytosol]
   Genes: CP092641_1_1436 or CP092641_1_1648 or CP092641_1_642

19. fatty-acid-CoA ligase (octanoate transport via vectoral Co-A coupling) (rxn08457_c0), EC 6.2.1.2, 6.2.1.3
   ATP [cytosol] + CoA [cytosol] + H+ [extracellular space] + octanoate [extracellular space] → 2 H+ [cytosol] + AMP [cytosol] + PPi [cytosol] + Octanoyl-CoA [cytosol]
   Genes: CP092641_1_1436 or CP092641_1_1648 or CP092641_1_642

20. octanoyl-CoA ligase (rxn09444_c0), EC 6.2.1.2, 6.2.1.3
   ATP + CoA + octanoate → H+ + AMP + PPi + Octanoyl-CoA  (cytosol)
   Genes: CP092641_1_1436 or CP092641_1_1648 or CP092641_1_642
   MetaNetX MNXR99205

21. fatty-acid--CoA ligase (octadecynoate) (rxn09447_c0), EC 6.2.1.2, 6.2.1.3
   ATP + CoA + octadecynoate → AMP + PPi + Octadecynoyl-CoA  (cytosol)
   Genes: CP092641_1_1436 or CP092641_1_1648 or CP092641_1_642

22. acyl-coenzyme A ligase (rxn09449_c0), EC 6.2.1.2, 6.2.1.3
   ATP + CoA + ocdca → H+ + AMP + PPi + strcoa  (cytosol)
   Genes: CP092641_1_1436 or CP092641_1_1648 or CP092641_1_642
   MetaNetX MNXR99164

23. acyl-coenzyme A ligase (rxn09452_c0), EC 6.2.1.2, 6.2.1.3
   ATP + CoA + ddca → H+ + AMP + PPi + Lauroyl-CoA  (cytosol)
   Genes: CP092641_1_1436 or CP092641_1_1648 or CP092641_1_642
   MetaNetX MNXR120051

24. fatty-acid--CoA ligase (decanoate), peroxisomal (rxn09453_c0), EC 6.2.1.2, 6.2.1.3
   ATP + CoA + Decanoate → H+ + AMP + PPi + Decanoyl-CoA  (cytosol)
   Genes: CP092641_1_1436 or CP092641_1_1648 or CP092641_1_642
   MetaNetX MNXR118203

25. fatty-acid--CoA ligase (Iso-C16:1) (rxn10019_c0), EC 6.2.1.2, 6.2.1.3
   ATP + CoA + Fatty acid (Iso-C16:1) ⇌ H+ + AMP + PPi + Iso-C16:1 CoA  (cytosol)
   Genes: CP092641_1_1436 or CP092641_1_1648 or CP092641_1_642

26. fatty-acid--CoA ligase (anteiso-C17:1) (rxn10020_c0), EC 6.2.1.2, 6.2.1.3
   ATP + CoA + Fatty acid (Anteiso-C17:1) ⇌ H+ + AMP + PPi + Anteiso-C17:1 CoA  (cytosol)
   Genes: CP092641_1_1436 or CP092641_1_1648 or CP092641_1_642

27. fatty-acid--CoA ligase (Iso-C17:1) (rxn10021_c0), EC 6.2.1.2, 6.2.1.3
   ATP + CoA + Fatty acid (Iso-C17:1) ⇌ H+ + AMP + PPi + Iso-C17:1 CoA  (cytosol)
   Genes: CP092641_1_1436 or CP092641_1_1648 or CP092641_1_642

28. fatty-acid--CoA ligase (Iso-C14:0) (rxn10404_c0), EC 6.2.1.2, 6.2.1.3
   ATP + CoA + fa1 → AMP + PPi + Iso-C14:0 CoA  (cytosol)
   Genes: CP092641_1_1436 or CP092641_1_1648 or CP092641_1_642

29. fatty-acid--CoA ligase (anteiso-C15:0) (rxn10405_c0), EC 6.2.1.2, 6.2.1.3
   ATP + CoA + fa4 → AMP + PPi + Anteiso-C15:0 CoA  (cytosol)
   Genes: CP092641_1_1436 or CP092641_1_1648 or CP092641_1_642

30. fatty-acid--CoA ligase (Iso-C15:0) (rxn10406_c0), EC 6.2.1.2, 6.2.1.3
   ATP + CoA + fa3 → AMP + PPi + Iso-C15:0 CoA  (cytosol)
   Genes: CP092641_1_1436 or CP092641_1_1648 or CP092641_1_642

31. fatty-acid--CoA ligase (Iso-C16:0) (rxn10407_c0), EC 6.2.1.2, 6.2.1.3
   ATP + CoA + fa6 → AMP + PPi + Iso-C16:0 CoA  (cytosol)
   Genes: CP092641_1_1436 or CP092641_1_1648 or CP092641_1_642

32. fatty-acid--CoA ligase (Iso-C17:0) (rxn10409_c0), EC 6.2.1.2, 6.2.1.3
   ATP + CoA + fa11 → AMP + PPi + Iso-C17:0 CoA  (cytosol)
   Genes: CP092641_1_1436 or CP092641_1_1648 or CP092641_1_642

33. acyl coa transferase (c18:1(c9)) (rxn12282_c0), EC 6.2.1.2, 6.2.1.3
   ATP + CoA + Oleate → H+ + AMP + PPi + cis-octadec-9-enoyl-coa  (cytosol)
   Genes: CP092641_1_1436 or CP092641_1_1648 or CP092641_1_642
   MetaNetX MNXR122919

Genes: CP092641_1_1436, CP092641_1_1648, CP092641_1_642